One subsystem of E. coli iJR904 (bioasp/meneco-pp), a genome-scale metabolic model of an organism or community that the file does not name: 8 reactions.
The model file names no subsystems; reactions are grouped by the subsystem or pathway that their identifiers have in BiGG, VMH, KEGG or MetaCyc, so a group may be only a fragment of its pathway.

1. Glucose 6-phosphate dehydrogenase, EC 1.1.1.363, 1.1.1.49
   D-Glucose 6-phosphate + NADP+ <=> H+ + NADPH + 6-phospho-D-glucono-1,5-lactone  (cytosol)

2. 6-phosphogluconolactonase, EC 3.1.1.31
   6-phospho-D-glucono-1,5-lactone + H2O => H+ + 6-Phospho-D-gluconate  (cytosol)

3. Phosphogluconate dehydrogenase, EC 1.1.1.351, 1.1.1.44
   6-Phospho-D-gluconate + NADP+ => CO2 + NADPH + ru5p-D  (cytosol)

4. Ribulose 5-phosphate 3-epimerase, EC 5.1.3.1
   ru5p-D <=> xu5p-D  (cytosol)

5. Transketolase, EC 2.2.1.1
   Alpha-D-Ribose 5-phosphate + xu5p-D <=> Sedoheptulose 7-phosphate + Glyceraldehyde 3-phosphate  (cytosol)

6. Transaldolase, EC 2.2.1.2
   Glyceraldehyde 3-phosphate + Sedoheptulose 7-phosphate <=> D-Fructose 6-phosphate + D-Erythrose 4-phosphate  (cytosol)

7. Transketolase, EC 2.2.1.1
   D-Erythrose 4-phosphate + xu5p-D <=> D-Fructose 6-phosphate + Glyceraldehyde 3-phosphate  (cytosol)

8. Ribose-5-phosphate isomerase, EC 5.3.1.6
   Alpha-D-Ribose 5-phosphate <=> ru5p-D  (cytosol)

Subsystem: Pentose phosphate pathway